pyrimidine ribonucleosides degradation in an organism or community that the file does not name
Subsystem of SRR22360836_bin.2 (ParkinsonLab/Chicken_microbiome), a genome-scale metabolic model of an organism or community that the file does not name. It holds 5 reactions and 1 gene.

- H2O + H+ + Cytidine => NH3 + Uridine in the cytosol. Cytidine aminohydrolase (EC 3.5.4.5, 3.5.4.14), no gene assigned.
- Phosphate + Uridine <=> Uracil + Ribose 1-phosphate in the cytosol. Uridine:phosphate alpha-D-ribosyltransferase (EC 2.4.2.2, 2.4.2.3), encoded by k141_71151_3214_4512.
- Ribose 1-phosphate + 5-FU <=> Phosphate + 5-Fluorouridine in the cytosol. 5-fluorouridine:phosphate alpha-D-ribosyltransferase (EC 2.4.2.2, 2.4.2.3), encoded by k141_71151_3214_4512.
- H2O + H+ + Deoxycytidine => NH3 + Deoxyuridine in the cytosol. Deoxycytidine aminohydrolase (EC 3.5.4.5, 3.5.4.14), no gene assigned.
- H2O + H+ + 5'-Deoxy-5-fluorocytidine => NH3 + Doxifluridine in the cytosol. 5'-deoxy-5-fluorocytidine aminohydrolase (EC 3.5.4.5, 3.5.4.14), no gene assigned.